Lysine degradation in Scheffersomyces stipitis
Subsystem of all_models_refined (auz107/DS_Lab), a genome-scale metabolic model of Scheffersomyces stipitis. It holds 13 reactions and 14 genes.

1. L-2-Aminoadipate-6-semialdehyde:NAD+ 6-oxidoreductase
   H2O_H2O + NAD+_C21H28N7O14P2 + L-2-Aminoadipate 6-semialdehyde_C6H11NO3 → NADH_C21H29N7O14P2 + H+_H + L-2-Aminoadipate_C6H11NO4
   Genes: PICST_68020

2. 2-oxoadipate dehydrogenase complex
   NAD+_C21H28N7O14P2 + CoA_C21H36N7O16P3S + 2-Oxoadipate_C6H8O5 → NADH_C21H29N7O14P2 + H+_H + CO2_CO2 + Glutaryl-CoA_C26H42N7O19P3S
   Genes: PICST_79721

3. Glutaryl-CoA:(acceptor) 2,3-oxidoreductase
   NAD+_C21H28N7O14P2 + Glutaryl-CoA_C26H42N7O19P3S → NADH_C21H29N7O14P2 + H+_H + CO2_CO2 + Crotonoyl-CoA_C25H40N7O17P3S

4. (S)-3-Hydroxybutanoyl-CoA hydro-lyase
   H2O_H2O + Crotonoyl-CoA_C25H40N7O17P3S → (S)-3-Hydroxybutanoyl-CoA_C25H42N7O18P3S
   Genes: PICST_30193 and PICST_32846

5. (S)-3-Hydroxybutanoyl-CoA:NAD+ oxidoreductase
   NAD+_C21H28N7O14P2 + (S)-3-Hydroxybutanoyl-CoA_C25H42N7O18P3S → NADH_C21H29N7O14P2 + H+_H + Acetoacetyl-CoA_C25H40N7O18P3S
   Genes: PICST_79198 or PICST_38255 or PICST_86346

6. histone-lysine N-methyltransferase
   Protein lysine_C7H13N3O2R2 + S-Adenosyl-L-methionine_C15H22N6O5S → Protein N6-methyl-L-lysine_C8H15N3O2R2 + S-Adenosyl-L-homocysteine_C14H20N6O5S
   Genes: PICST_31672 or PICST_32740 or PICST_41120

7. S-Adenosyl-L-methionine:cytochrome-c-L-lysine N6-methyltransferase
   S-Adenosyl-L-methionine_C15H22N6O5S + Protein N6-methyl-L-lysine_C8H15N3O2R2 → S-Adenosyl-L-homocysteine_C14H20N6O5S + Protein N6,N6-dimethyl-L-lysine_C9H17N3O2R2
   Genes: PICST_31672 or PICST_32740 or PICST_41120

8. S-Adenosyl-L-methionine:cytochrome-c-L-lysine N6-methyltransferase
   S-Adenosyl-L-methionine_C15H22N6O5S + Protein N6,N6-dimethyl-L-lysine_C9H17N3O2R2 → S-Adenosyl-L-homocysteine_C14H20N6O5S + Protein N6,N6,N6-trimethyl-L-lysine_C10H20N3O2R2
   Genes: PICST_31672 or PICST_32740 or PICST_41120

9. Hydrolases
   2 H2O_H2O + Protein N6,N6,N6-trimethyl-L-lysine_C10H20N3O2R2 → N6,N6,N6-Trimethyl-L-lysine_C9H20N2O2 + 2 Protein
   Genes: PICST_36729

10. N6,N6,N6-Trimethyl-L-lysine,2-oxoglutarate:oxygen oxidoreductase
   2-Oxoglutarate_C5H6O5 + Oxygen_O2 + N6,N6,N6-Trimethyl-L-lysine_C9H20N2O2 → CO2_CO2 + Succinate_C4H6O4 + 3-Hydroxy-N6,N6,N6-trimethyl-L-lysine_C9H21N2O3
   Genes: PICST_46425

11. 3-hydroxy-6-N-trimethyllysine aldolase
   3-Hydroxy-N6,N6,N6-trimethyl-L-lysine_C9H21N2O3 → 4-Trimethylammoniobutanal_C7H16NO + Glycine_C2H5NO2

12. 4-Trimethylammoniobutanal:NAD+ 1-oxidoreductase
   H2O_H2O + NAD+_C21H28N7O14P2 + 4-Trimethylammoniobutanal_C7H16NO → NADH_C21H29N7O14P2 + H+_H + 4-Trimethylammoniobutanoate_C7H16NO2
   Genes: PICST_29563

13. 4-Trimethylammoniobutanoate,2-oxoglutarate:oxygen oxidoreductase
   2-Oxoglutarate_C5H6O5 + Oxygen_O2 + 4-Trimethylammoniobutanoate_C7H16NO2 → Carnitine_C7H16NO3 + CO2_CO2 + Succinate_C4H6O4
   Genes: PICST_33061 or PICST_46425